Organism: Neisseria elongata subsp. glycolytica ATCC 29315
Category: Metabolite Pathway / Metabolic
Propagated by homology from SMP0653536

Summary:
The metabolism of 1-Acyl-sn-glycero-3-phosphoethanolamine compounds represents a tightly coordinated sequence of biosynthetic and degradative processes that connect lipid metabolism with central carbon pathways such as glycolysis. The pathway typically begins with the formation of glycerol 3-phosphate, generated through the NADPH-dependent reduction of dihydroxyacetone phosphate (DHAP) by glycerol-3-phosphate dehydrogenase, linking the lipid pathway to glycolytic intermediates. This glycerol 3-phosphate then serves as a foundational scaffold for phospholipid biosynthesis. In the first acylation step, glycerol-3-phosphate acyltransferase transfers an acyl group from a corresponding acyl-CoA (such as lauroyl-, myristoyl-, or palmitoyl-CoA) to the sn-1 position, producing a lysophosphatidic acid (LysoPA) species. A second acyl chain, typically unsaturated, is added at the sn-2 position by 1-acylglycerol-3-phosphate O-acyltransferase, forming a fully acylated phosphatidic acid (PA). This PA is then activated by CDP-diglyceride synthetase using cytidine triphosphate (CTP) to yield CDP-diacylglycerol (CDP-DG), a key intermediate in the biosynthesis of phospholipids. Through the action of phosphatidylserine synthase, L-serine is incorporated to form phosphatidylserine (PS), which is subsequently decarboxylated by phosphatidylserine decarboxylase to produce phosphatidylethanolamine (PE). This PE can then undergo N-acylation of its ethanolamine headgroup, catalyzed by phospholipase A1, which transfers an additional acyl group (often saturated) from an acyl-CoA to form 1-Acyl-sn-glycero-3-phosphoethanolamine (N-acyl-PE). At this point, the N-acyl-PE molecule may function as a membrane-associated signaling or structural lipid. However, it can also be routed back into central metabolism. Glycerophosphoryl diester phosphodiesterase hydrolyzes the compound to yield 1-acyl-sn-glycerol 3-phosphate, ethanolamine, and a proton. The liberated ethanolamine is further catabolized by ethanolamine ammonia-lyase, which converts it into acetaldehyde and ammonia. Acetaldehyde is then oxidized by acetaldehyde dehydrogenase in the presence of NAD⁺ and Coenzyme A to form acetyl-CoA, a core metabolic intermediate that feeds directly into the TCA cycle or glycolysis via the acetyl-CoA.

Pathway: 2-Acyl-sn-glycero-3-phosphoglycerol (N-C16:0) metabolism (SMP0695745)